One subsystem of Gut microbiome atlas model msp_0627, a genome-scale metabolic model of Bifidobacterium breve (metagenomic species pangenome msp_0627): 14 reactions.
The model file names no subsystems; reactions are grouped by the subsystem or pathway that their identifiers have in BiGG, VMH, KEGG or MetaCyc, so a group may be only a fragment of its pathway.

1. GTP 7,8-8,9-dihydrolase, EC 3.5.4.16
   H2O + GTP → Formamidopyrimidine nucleoside triphosphate  (cytosol)

2. Formamidopyrimidine nucleoside triphosphate 7,8-8,9-dihydrolase, EC 3.5.4.16
   H2O + Formamidopyrimidine nucleoside triphosphate ⇌ Formate + H+ + 2,5-Diaminopyrimidine nucleoside triphosphate  (cytosol)

3. GTP 7,8-8,9-dihydrolase, EC 3.5.4.16, 6.-.-.-
   2,5-Diaminopyrimidine nucleoside triphosphate ⇌ 2,5-Diamino-6-(5'-triphosphoryl-3',4'-trihydroxy-2'-oxopentyl)- amino-4-oxopyrimidine  (cytosol)

4. 2-Amino-4-hydroxy-6-(erythro-1,2,3-trihydroxypropyl), EC 3.5.4.16
   2,5-Diamino-6-(5'-triphosphoryl-3',4'-trihydroxy-2'-oxopentyl)- amino-4-oxopyrimidine → H2O + 7,8-Dihydroneopterin 3'-triphosphate  (cytosol)

5. 2-Amino-4-hydroxy-6-(erythro-1,2,3-trihydroxypropyl), EC 4.2.3.12
   7,8-Dihydroneopterin 3'-triphosphate ⇌ H+ + Triphosphate + 6-Pyruvoyltetrahydropterin  (cytosol)

6. 2-Amino-4-hydroxy-6-(erythro-1,2,3-trihydroxypropyl), EC 3.1.3.1
   3 H2O + 7,8-Dihydroneopterin 3'-triphosphate → 3 Phosphate + 3 H+ + Dihydroneopterin  (cytosol)

7. 2-Amino-4-hydroxy-6-(D-erythro-1,2,3-trihydroxypropyl)-7,8-, EC 4.1.2.25
   Dihydroneopterin ⇌ Glycolaldehyde + 6-hydroxymethyl dihydropterin  (cytosol)

8. 2-Amino-4-hydroxy-6-hydroxymethyl-7,8-dihydropteridine:4-, EC 2.5.1.15
   ABEE + 6-hydroxymethyl dihydropterin → H2O + Dihydropteroate  (cytosol)

9. 7,8-dihydropteroate:L-glutamate ligase (ADP-forming), EC 6.3.2.12, 6.3.2.17
   ATP + L-Glutamate + Dihydropteroate → ADP + Phosphate + H+ + Dihydrofolate  (cytosol)

10. ATP:2-amino-4-hydroxy-6-hydroxymethyl-7,8-dihydropteridine, EC 2.7.6.3
   ATP + 6-hydroxymethyl dihydropterin → AMP + 2-Amino-4-hydroxy-6-hydroxymethyl-7-8-dihydropteridinediphosphate  (cytosol)

11. 2-Amino-4-hydroxy-6-hydroxymethyl-7,8-dihydropteridine-, EC 2.5.1.15
   ABEE + 2-Amino-4-hydroxy-6-hydroxymethyl-7-8-dihydropteridinediphosphate → PPi + Dihydropteroate  (cytosol)

12. chorismate:L-glutamine aminotransferase, EC 2.6.1.85
   L-Glutamine + Chorismate → L-Glutamate + ADC  (cytosol)

13. Tetrahydrofolate:L-glutamate gamma-ligase (ADP-forming), EC 6.3.2.17
   ATP + L-Glutamate + Tetrahydrofolate → ADP + Phosphate + H+ + THF-L-glutamate  (cytosol)

14. 4-amino-4-deoxychorismate pyruvate-lyase, EC 4.1.3.38
   ADC → Pyruvate + H+ + ABEE  (cytosol)

Subsystem: Folate biosynthesis